Organism: Rattus norvegicus
Category: Metabolic

Summary
A triglyceride (TG, triacylglycerol, TAG, or triacylglyceride) is an ester derived from glycerol and three fatty acids. Triglycerides are the main constituents of body fat in humans and other animals, as well as vegetable fat. They are also present in the blood to enable the bidirectional transference of adipose fat and blood glucose from the liver, and are a major component of human skin oils (Wikipedia). De novo biosynthesis of triglycerides is also known as the phosphatidic acid pathway, and it is mainly associated with the liver and adipose tissue. All membrane-localized enzymes are coloured dark green in the image. First, dihydroxyacetone phosphate (or glycerone phosphate) from glycolysis is used by the cytosolic enzyme glycerol-3-phosphate dehydrogenase [NAD(+)] to synthesize sn-glycerol 3-phosphate. Second, the mitochondrial outer membrane enzyme glycerol-3-phosphate acyltransferase esterifies an acyl-group to the sn-1 position of sn-glycerol 3-phosphate to form 1-acyl-sn-glycerol 3-phosphate (lysophosphatidic acid or LPA). The next three steps are localized to the endoplasmic reticulum membrane. The enzyme 1-acyl-sn-glycerol-3-phosphate acyltransferase converts LPA into phosphatidic acid (1,2-diacyl-sn-glycerol 3-phosphate) by esterifying an acyl-group to the sn-2 position of the glycerol backbone. Next, magnesium-dependent phosphatidate phosphatase catalyzes the conversion of phosphatidic acid into diacylglycerol. Last, the enzyme diacylglycerol O-acyltransferase synthesizes triacylglycerol from diacylglycerol and a fatty acyl-CoA.

Proteins
Glycerol-3-phosphate dehydrogenase [NAD(+)] (Gpd1l, D3ZAP9); Glycerol-3-phosphate acyltransferase 2, mitochondrial (Gpat2, D3ZI76); 1-acylglycerol-3-phosphate O-acyltransferase 1; Lipin 2; Diacylglycerol O-acyltransferase 1 (Dgat1, Q9ERM3)

Metabolites
Coenzyme A; DG(16:0/18:0/0:0); Dihydroxyacetone phosphate; Glycerol 3-phosphate; Hydrogen Ion; LPA(16:0/0:0); NAD; NADH; Nervonoyl-CoA; PA(16:0/18:0); Palmityl-CoA; Phosphate; Stearoyl-CoA; TG(16:0/18:0/24:1(15Z)); Water

Reactions and transport
1. NADH + Dihydroxyacetone phosphate + Hydrogen Ion => NAD + Glycerol 3-phosphate; catalyst: Glycerol-3-phosphate dehydrogenase [NAD(+)], cytoplasmic (Gpd1l)
2. Palmityl-CoA + Glycerol 3-phosphate => Coenzyme A + LPA(16:0/0:0); catalyst: Glycerol-3-phosphate acyltransferase 2, mitochondrial (Gpat2)
3. Transport: LPA(16:0/0:0) [Mitochondrial Outer Membrane] => LPA(16:0/0:0) [Endoplasmic Reticulum Membrane]
4. Stearoyl-CoA + LPA(16:0/0:0) => Coenzyme A + PA(16:0/18:0); catalyst: 1-acylglycerol-3-phosphate O-acyltransferase 1
5. Water + PA(16:0/18:0) => DG(16:0/18:0/0:0) + Phosphate; catalyst: Lipin 2
6. Nervonoyl-CoA + DG(16:0/18:0/0:0) => TG(16:0/18:0/24:1(15Z)) + Coenzyme A; catalyst: Diacylglycerol O-acyltransferase (Dgat1)

Linked pathways
Glycolysis via Dihydroxyacetone phosphate

Pathway: De Novo Triacylglycerol Biosynthesis TG(16:0/18:0/24:1(15Z)) (SMP0089208, PW090228)